One subsystem of Path2Models BMID000000140575, a genome-scale metabolic model of Cryptobacterium curtum (strain ATCC 700683 / DSM 15641 / 12-3): 20 reactions and 22 genes.
The model assigns no subsystems; reactions are grouped by the KEGG pathway of their KEGG reaction, so a group may be only a fragment of its pathway. Arrows are two-way because the pipeline did not curate directions.

1. L-Glutamate:ammonia ligase (ADP-forming), EC 6.3.1.2
   H(+) + L-glutamine zwitterion + ADP + phosphate ⇌ NH4(+) + ATP + L-glutamate  (intracellular)
   Genes: Ccur_01740 or Ccur_08250 or MetaCyc_GH4Z_175_MONOMER or MetaCyc_GH4Z_827_MONOMER

2. L-Glutamate:NADP+ oxidoreductase (deaminating), EC 1.4.1.13, 1.4.1.2, 1.4.1.3, 1.4.1.4
   H2O + NADP(+) + L-glutamate ⇌ H(+) + NH4(+) + 2-oxoglutarate + NADPH  (intracellular)
   Genes: Ccur_07080 or Ccur_02010 or MetaCyc_GH4Z_22_MONOMER or MetaCyc_GH4Z_710_MONOMER

3. L-erythro-4-hydroxyglutamate:2-oxoglutarate aminotransferase, EC 2.6.1.1, 2.6.1.23
   2-oxoglutarate + 4-hydroxy-L-glutamate(1-) ⇌ L-glutamate + D-4-hydroxy-2-oxoglutarate  (intracellular)
   Genes: Ccur_02010

4. D-4-Hydroxy-2-oxoglutarate glyoxylate-lyase, EC 4.1.1.3, 4.1.2.14, 4.1.3.16
   pyruvate + glyoxylate ⇌ D-4-hydroxy-2-oxoglutarate  (intracellular)
   Genes: Ccur_05220

5. D-Aspartate:2-oxoglutarate aminotransferase, EC 2.6.1.21
   4-hydroxy-L-glutamate(1-) + oxaloacetate ⇌ D-4-hydroxy-2-oxoglutarate + D-aspartate(1-)  (intracellular)
   Genes: Ccur_02010

6. L-glutamate:NAD+ oxidoreductase (deaminating), EC 1.4.1.2, 1.4.1.3, 1.4.1.4
   H2O + NAD(+) + L-glutamate ⇌ H(+) + NADH(2-) + NH4(+) + 2-oxoglutarate  (intracellular)
   Genes: Ccur_07080 or Ccur_02010

7. N4-Acetylaminobutanal:NAD+ oxidoreductase, EC 1.2.1.3
   2 H(+) + NADH(2-) + 4-acetamidobutanoate ⇌ 4-acetamidobutanal + H2O + NAD(+)  (intracellular)
   Genes: MetaCyc_GH4Z_1363_MONOMER

8. ATP:carbamate phosphotransferase, EC 2.7.2.2
   2 H(+) + carbamoyl phosphate(2-) + ADP ⇌ CO(2) + NH4(+) + ATP  (intracellular)
   Genes: Ccur_06560 or MetaCyc_GH4Z_658_MONOMER

9. Carbon-dioxide:ammonia ligase (ADP-forming,carbamate-phosphorylating), EC 6.3.4.16
   3 H(+) + carbamoyl phosphate(2-) + 2 ADP + phosphate ⇌ CO(2) + NH4(+) + H2O + 2 ATP  (intracellular)
   Genes: Ccur_06560

10. S-adenosyl-L-methionine carboxy-lyase [(5-deoxy-5-adenosyl)(3-aminopropyl)methylsulfonium-forming], EC 4.1.1.50
   H(+) + S-adenosyl-L-methionine ⇌ CO(2) + S-adenosylmethioninaminium  (intracellular)

11. S-adenosylmethioninamine:putrescine 3-aminopropyltransferase, EC 2.5.1.16
   H(+) + spermidine(3+) + 5'-S-methyl-5'-thioadenosine ⇌ putrescine + S-adenosylmethioninaminium  (intracellular)
   Genes: MetaCyc_GH4Z_418_MONOMER

12. L-Arginine iminohydrolase, EC 3.5.3.15, 3.5.3.6
   H2O + L-argininium(1+) ⇌ NH4(+) + L-citrulline zwitterion  (intracellular)
   Genes: Ccur_01620 or Ccur_06540 or MetaCyc_GH4Z_163_MONOMER or MetaCyc_GH4Z_656_MONOMER

13. Carbamoyl-phosphate:L-ornithine carbamoyltransferase, EC 2.1.3.3
   H(+) + L-citrulline zwitterion + phosphate ⇌ L-ornithinium(1+) + carbamoyl phosphate(2-)  (intracellular)
   Genes: Ccur_06550 or MetaCyc_GH4Z_657_MONOMER

14. L-Arginine:glycine amidinotransferase, EC 2.1.4.1
   L-ornithinium(1+) + guanidinoacetic acid zwitterion ⇌ glycine + L-argininium(1+)  (intracellular)
   Genes: Ccur_01930

15. L-Arginine:4-aminobutanoate amidinotransferase, EC 2.1.4.1
   L-ornithinium(1+) + 4-guanidinobutanoic acid zwitterion ⇌ 4-aminobutanoate + L-argininium(1+)  (intracellular)
   Genes: Ccur_01930

16. 4-Guanidinobutanoate amidinohydrolase, EC 3.5.3.7
   urea + 4-aminobutanoate ⇌ 4-guanidinobutanoic acid zwitterion + H2O  (intracellular)
   Genes: Ccur_01930

17. L-Arginine,NADPH:oxygen oxidoreductase (nitric-oxide-forming), EC 1.14.13.165, 1.14.13.39
   4 H2O + 2 L-citrulline zwitterion + 2 nitric oxide + 3 NADP(+) ⇌ H(+) + 4 dioxygen + 3 NADPH + 2 L-argininium(1+)  (intracellular)
   Genes: Ccur_01620 or Ccur_06540

18. 2-(Nomega-L-arginino)succinate arginine-lyase (fumarate-forming), EC 4.3.2.1
   L-argininium(1+) + fumarate(2-) ⇌ (N(omega)-L-arginino)succinate(1-)  (intracellular)

19. L-Citrulline:L-aspartate ligase (AMP-forming), EC 6.3.4.5
   H(+) + diphosphate(3-) + AMP + (N(omega)-L-arginino)succinate(1-) ⇌ L-citrulline zwitterion + ATP + L-aspartate(1-)  (intracellular)

20. L-Glutamine amidohydrolase, EC 1.4.1.13, 1.4.7.1, 3.5.1.2, 3.5.1.38, 4.3.3.6, 6.3.5.4, 6.3.5.5
   H2O + L-glutamine zwitterion ⇌ NH4(+) + L-glutamate  (intracellular)
   Genes: Ccur_01740 or Ccur_08250 or MetaCyc_GH4Z_22_MONOMER or MetaCyc_GH4Z_1083_MONOMER or MetaCyc_GH4Z_1200_MONOMER

Subsystem: Arginine and proline metabolism